EMBL GEMs Selenomonas sputigena ATCC 35185: Nucleotide Salvage Pathway
Organism: Selenomonas sputigena ATCC 35185
85 reactions and 40 genes.
The model file names no subsystems; reactions are grouped by the subsystem or pathway that their identifiers have in BiGG, VMH, KEGG or MetaCyc, so a group may be only a fragment of its pathway.

reaction | equation | compartment | EC | gene rule | PMID
ADK1: Adenylate kinase | AMP + ATP <-> 2 ADP | cytosol | 2.7.4.3 | WP_006191765.1 | -
ADK3: Adentylate kinase (GTP) | AMP + GTP <-> ADP + GDP | cytosol | 2.7.4.4 | WP_006191765.1 | -
ADNCYC: Adenylate cyclase | ATP -> CAMP + Diphosphate | cytosol | 4.6.1.1 | WP_006192407.1 | -
PDE1: 3',5'-cyclic-nucleotide phosphodiesterase | CAMP + H2O -> AMP + H+ | cytosol | 3.1.4.53 | WP_006193854.1 | -
ATPHs: ATP amine hydrolysis (spontaneous) | ATP + H+ + H2O -> ITP + Ammonium | cytosol | 3.5.4.18 | none (spontaneous) | -
ADK4: Adentylate kinase (ITP) | AMP + ITP <-> ADP + IDP | cytosol | - | WP_006191765.1 | -
NTP10: Nucleoside-triphosphatase (ITP) | H2O + ITP -> H+ + IDP + Phosphate | cytosol | 3.6.1.5 | WP_037367476.1 | -
NTPP9: Nucleoside triphosphate pyrophosphorylase (itp) | H2O + ITP -> H+ + IMP + Diphosphate | cytosol | 3.6.1.8 | WP_006191394.1 or WP_006193003.1 | -
NTD11: 5'-nucleotidase (IMP) | H2O + IMP -> Inosine + Phosphate | cytosol | 3.1.3.5 | WP_006192348.1 or WP_006192985.1 | -
PUNP5: Purine-nucleoside phosphorylase (Inosine) | Inosine + Phosphate <-> Hypoxanthine + Alpha-D-Ribose 1-phosphate | cytosol | 2.4.2.15 | WP_006192921.1 | -
HXPRT: Hypoxanthine phosphoribosyltransferase (Hypoxanthine) | Hypoxanthine + 5-Phospho-alpha-D-ribose 1-diphosphate -> IMP + Diphosphate | cytosol | 2.4.2.8 | WP_006192960.1 | -
PUNP6: Purine-nucleoside phosphorylase (Deoxyinosine) | Deoxyinosine + Phosphate <-> 2-Deoxy-D-ribose 1-phosphate + Hypoxanthine | cytosol | 2.4.2.4 | WP_006192921.1 | -
DURIPP: Deoxyuridine phosphorylase | Deoxyuridine + Phosphate <-> 2-Deoxy-D-ribose 1-phosphate + Uracil | cytosol | 2.4.2.4 | WP_006192921.1 or WP_006193337.1 | -
PUNP2: Purine-nucleoside phosphorylase (Deoxyadenosine) | Deoxyadenosine + Phosphate <-> 2-Deoxy-D-ribose 1-phosphate + Adenine | cytosol | 2.4.2.1 | WP_006192921.1 | -
PUNP4: Purine-nucleoside phosphorylase (Deoxyguanosine) | Deoxyguanosine + Phosphate <-> 2-Deoxy-D-ribose 1-phosphate + Guanine | cytosol | 2.4.2.4 | WP_006192921.1 | -
TMDPP: Thymidine phosphorylase | Phosphate + Thymidine <-> 2-Deoxy-D-ribose 1-phosphate + Thymine | cytosol | 2.4.2.4 | WP_006193337.1 | -
GUAPRT: Guanine phosphoribosyltransferase | Guanine + 5-Phospho-alpha-D-ribose 1-diphosphate -> GMP + Diphosphate | cytosol | 2.4.2.8 | WP_006192960.1 or WP_006194070.1 | -
GK1: Guanylate kinase (GMP:ATP) | ATP + GMP <-> ADP + GDP | cytosol | 2.7.4.8 | WP_006191406.1 | -
NTD9: 5'-nucleotidase (GMP) | GMP + H2O -> Guanosine + Phosphate | cytosol | 3.1.3.5 | WP_006192348.1 or WP_006192985.1 | -
PUNP3: Purine-nucleoside phosphorylase (Guanosine) | Guanosine + Phosphate <-> Guanine + Alpha-D-Ribose 1-phosphate | cytosol | 2.4.2.15 | WP_006192921.1 | -
PUNP1: Purine-nucleoside phosphorylase (Adenosine) | Adenosine + Phosphate <-> Adenine + Alpha-D-Ribose 1-phosphate | cytosol | 2.4.2.1 | WP_006192921.1 | -
ADPT: Adenine phosphoribosyltransferase | Adenine + 5-Phospho-alpha-D-ribose 1-diphosphate -> AMP + Diphosphate | cytosol | 2.4.2.8 | WP_006194070.1 | -
PUNP7: Purine-nucleoside phosphorylase (Xanthosine) | Phosphate + Xanthosine <-> Alpha-D-Ribose 1-phosphate + Xanthine | cytosol | 2.4.2.1 | WP_006192921.1 | -
PYNP2r: Pyrimidine-nucleoside phosphorylase (uracil) | Phosphate + Uridine <-> Alpha-D-Ribose 1-phosphate + Uracil | cytosol | 2.4.2.3 | WP_006193337.1 | -
UPPRT: Uracil phosphoribosyltransferase | 5-Phospho-alpha-D-ribose 1-diphosphate + Uracil -> Diphosphate + UMP | cytosol | 2.4.2.9 | WP_006192654.1 or WP_006192953.1 | -
NTD2: 5'-nucleotidase (UMP) | H2O + UMP -> Phosphate + Uridine | cytosol | 3.1.3.5 | WP_006192348.1 or WP_006192985.1 | -
URIK1: Uridine kinase  ATPUridine | ATP + Uridine -> ADP + H+ + UMP | cytosol | 2.7.1.48 | WP_006190885.1 | -
UMPK: UMP kinase | ATP + UMP <-> ADP + UDP | cytosol | 2.7.4.4 | WP_006192215.1 or WP_006193494.1 | -
URIK2: Uridine kinase (GTP:Uridine) | GTP + Uridine -> GDP + H+ + UMP | cytosol | 2.7.1.48 | WP_006190885.1 | -
CYTK1: Cytidylate kinase (CMP) | ATP + CMP <-> ADP + CDP | cytosol | 2.7.4.25 | WP_006192215.1 | -
NDPK3: Nucleoside-diphosphate kinase (ATP:CDP) | ATP + CDP <-> ADP + CTP | cytosol | 2.7.4.6 | WP_013740821.1 | -
NTP5: Nucleoside-triphosphatase (CTP) | CTP + H2O -> CDP + H+ + Phosphate | cytosol | 3.6.1.5 | WP_037367476.1 | -
RNDR3: Ribonucleoside-diphosphate reductase (CDP) | CDP + Reduced thioredoxin -> DCDP + H2O + Oxidized thioredoxin | cytosol | 1.17.4.1 | WP_006193712.1 or WP_006193761.1 | -
CYTK2: Cytidylate kinase (dCMP) | ATP + DCMP <-> ADP + DCDP | cytosol | 2.7.4.25 | WP_006192215.1 | -
NDPK7: Nucleoside-diphosphate kinase (ATP:dCDP) | ATP + DCDP <-> ADP + DCTP | cytosol | 2.7.4.6 | WP_013740821.1 | -
DCTPD: DCTP deaminase | DCTP + H+ + H2O -> DUTP + Ammonium | cytosol | 3.5.4.13 | WP_006193953.1 | -
DUTPDP: DUTP diphosphatase | DUTP + H2O -> DUMP + H+ + Diphosphate | cytosol | 3.6.1.23 | WP_006191884.1 or WP_013740830.1 | -
NTD1: 5'-nucleotidase (dUMP) | DUMP + H2O -> Deoxyuridine + Phosphate | cytosol | 3.1.3.89 | WP_006192348.1 | -
TMDS: Thymidylate synthase | DUMP + 5,10-Methylenetetrahydrofolate -> 7,8-Dihydrofolate + DTMP | cytosol | 2.1.1.45 | WP_006192841.1 | -
DTMPK: DTMP kinase | ATP + DTMP <-> ADP + DTDP | cytosol | 2.7.4.9 | WP_013741026.1 | -
NDPK4: Nucleoside-diphosphate kinase (ATP:dTDP) | ATP + DTDP <-> ADP + DTTP | cytosol | 2.7.4.6 | WP_013740821.1 | -
NTPP7: Nucleoside triphosphate pyrophosphorylase (dttp) | DTTP + H2O -> DTMP + H+ + Diphosphate | cytosol | 3.6.1.19 | WP_006191884.1 or WP_006193003.1 | -
NTD5: 5'-nucleotidase (dTMP) | DTMP + H2O -> Phosphate + Thymidine | cytosol | 3.1.3.89 | WP_006192348.1 | -
URIDK2r: Uridylate kinase (dUMP) | ATP + DUMP <-> ADP + DUDP | cytosol | 2.7.4.9 | WP_006192215.1 or WP_006193494.1 | -
NDPK6: Nucleoside-diphosphate kinase (ATP:dUDP) | ATP + DUDP <-> ADP + DUTP | cytosol | 2.7.4.6 | WP_013740821.1 | -
NTPP3: Nucleoside triphosphate pyrophosphorylase (dctp) | DCTP + H2O -> DCMP + H+ + Diphosphate | cytosol | 3.6.1.65 | WP_006191884.1 or WP_006193003.1 or WP_013740590.1 | -
NTD3: 5'-nucleotidase (dCMP) | DCMP + H2O -> Deoxycytidine + Phosphate | cytosol | 3.1.3.89 | WP_006192348.1 | -
DCYTD: Deoxycytidine deaminase | Deoxycytidine + H+ + H2O -> Deoxyuridine + Ammonium | cytosol | 3.5.4.5 | WP_006193336.1 | -
NTPP4: Nucleoside triphosphate pyrophosphorylase (ctp) | CTP + H2O -> CMP + H+ + Diphosphate | cytosol | 3.6.1.8 | WP_006191884.1 or WP_006193003.1 or WP_013740590.1 | -
RNTR3: Ribonucleoside triphosphate reductase  CTP | CTP + Reduced thioredoxin -> DCTP + H2O + Oxidized thioredoxin | cytosol | 1.17.4.2 | WP_006193248.1 | -
DGUNC: Diguanylate cyclase | 2 GTP -> 2 Diphosphate + Cyclic diguanosine monophosphate | cytosol | - | WP_006191073.1 or WP_006191488.1 or WP_006191507.1 or WP_006192595.1 or WP_006193149.1 or WP_006193160.1 or WP_006193212.1 or WP_006193854.1 or WP_006193939.1 | -
GTPHs: GTP amine hydrolysis (spontaneous) | GTP + H+ + H2O -> Ammonium + XTP | cytosol | - | none (spontaneous) | -
NTPP11: Nucleoside triphosphate pyrophosphorylase (xtp) | H2O + XTP -> H+ + Diphosphate + Xanthosine 5'-phosphate | cytosol | 3.6.1.66 | WP_006191394.1 | -
NTD10: 5'-nucleotidase (XMP) | H2O + Xanthosine 5'-phosphate -> Phosphate + Xanthosine | cytosol | 3.1.3.5 | WP_006192348.1 or WP_006192985.1 | -
LDGUNPD: Linear diguanylate phosphodiesterase | H2O + 5-Phosphoguanylyl(3->5)guanosine -> 2 GMP + H+ | cytosol | - | - | -
NDPK1: Nucleoside-diphosphate kinase (ATP:GDP) | ATP + GDP <-> ADP + GTP | cytosol | 2.7.4.6 | WP_013740821.1 | -
NDPK2: Nucleoside-diphosphate kinase (ATP:UDP) | ATP + UDP <-> ADP + UTP | cytosol | 2.7.4.6 | WP_013740821.1 | -
NTPP8: Nucleoside triphosphate pyrophosphorylase (utp) | H2O + UTP -> H+ + Diphosphate + UMP | cytosol | 3.6.1.8 | WP_006191884.1 or WP_006193003.1 | -
RNTR4: Ribonucleoside triphosphate reductase  UTP | Reduced thioredoxin + UTP -> DUTP + H2O + Oxidized thioredoxin | cytosol | 1.17.4.2 | WP_006193248.1 | -
NNATr: Nicotinate-nucleotide adenylyltransferase | ATP + H+ + Nicotinate D-ribonucleotide <-> Deamino-NAD+ + Diphosphate | cytosol | 2.7.7.18 | WP_006193083.1 | -
NTD4: 5'-nucleotidase (CMP) | CMP + H2O -> Cytidine + Phosphate | cytosol | 3.1.3.91 | WP_006192348.1 or WP_006192985.1 | -
CYTD: Cytidine deaminase | Cytidine + H+ + H2O -> Ammonium + Uridine | cytosol | 3.5.4.5 | WP_006193336.1 | -
CYTDK2: Cytidine kinase (GTP) | Cytidine + GTP -> CMP + GDP + H+ | cytosol | 2.7.1.48 | WP_006190885.1 | -
NTD7: 5'-nucleotidase (AMP) | AMP + H2O -> Adenosine + Phosphate | cytosol | 3.1.3.5 | WP_006192348.1 or WP_006192985.1 | -
ADNK1: Adenosine kinase | Adenosine + ATP -> ADP + AMP + H+ | cytosol | 2.7.1.74 | WP_006191765.1 | -
NTP3: Nucleoside-triphosphatase (GTP) | GTP + H2O -> GDP + H+ + Phosphate | cytosol | 3.6.5.6 | WP_037367476.1 | -
NTPP2: Nucleoside triphosphate pyrophosphorylase (gtp) | GTP + H2O -> GMP + H+ + Diphosphate | cytosol | 3.6.1.8 | WP_006191884.1 or WP_006193003.1 | -
NTPP6: Nucleoside triphosphate pyrophosphorylase (atp) | ATP + H2O -> AMP + H+ + Diphosphate | cytosol | 3.6.1.8 | WP_006191884.1 or WP_006193003.1 | -
RNDR1: Ribonucleoside-diphosphate reductase (ADP) | ADP + Reduced thioredoxin -> DADP + H2O + Oxidized thioredoxin | cytosol | 1.17.4.1 | WP_006193712.1 or WP_006193761.1 | -
DADK: Deoxyadenylate kinase | ATP + DAMP <-> ADP + DADP | cytosol | 2.7.4.3 | WP_006191765.1 or WP_006192232.1 | -
NDPK8: Nucleoside-diphosphate kinase (ATP:dADP) | ATP + DADP <-> ADP + DATP | cytosol | 2.7.4.6 | WP_013740821.1 | -
DATPHs: DATP amine hydrolysis (spontaneous) | DATP + H+ + H2O -> DITP + Ammonium | cytosol | - | none (spontaneous) | -
NTPP10: Nucleoside triphosphate pyrophosphorylase (ditp) | DITP + H2O -> DIMP + H+ + Diphosphate | cytosol | 3.6.1.66 | WP_006191394.1 or WP_006193003.1 | -
NTD12: 5'-nucleotidase (dIMP) | DIMP + H2O -> Deoxyinosine + Phosphate | cytosol | - | - | -
NTPP5: Nucleoside triphosphate pyrophosphorylase (datp) | DATP + H2O -> DAMP + H+ + Diphosphate | cytosol | 3.6.1.19 | WP_006191884.1 or WP_006193003.1 | -
NTD6: 5'-nucleotidase (dAMP) | DAMP + H2O -> Deoxyadenosine + Phosphate | cytosol | 3.1.3.89 | WP_006192348.1 | -
RNDR2: Ribonucleoside-diphosphate reductase (GDP) | GDP + Reduced thioredoxin -> DGDP + H2O + Oxidized thioredoxin | cytosol | 1.17.4.1 | WP_006193712.1 or WP_006193761.1 | -
DGK1: Deoxyguanylate kinase (dGMP:ATP) | ATP + DGMP <-> ADP + DGDP | cytosol | 2.7.4.8 | WP_006191406.1 | -
NDPK5: Nucleoside-diphosphate kinase (ATP:dGDP) | ATP + DGDP <-> ADP + DGTP | cytosol | 2.7.4.6 | WP_013740821.1 | -
NTPP1: Nucleoside triphosphate pyrophosphorylase (dgtp) | DGTP + H2O -> DGMP + H+ + Diphosphate | cytosol | 3.6.1.19 | WP_006191884.1 or WP_006193003.1 | -
NTD8: 5'-nucleotidase (dGMP) | DGMP + H2O -> Deoxyguanosine + Phosphate | cytosol | 3.1.3.89 | WP_006192348.1 | -
NTPTP1: Nucleoside triphosphate tripolyhydrolase | DGTP + H2O -> Deoxyguanosine + Inorganic triphosphate | cytosol | 3.1.5.1 | WP_006191676.1 | -
RNDR4: Ribonucleoside-diphosphate reductase (UDP) | Reduced thioredoxin + UDP -> DUDP + H2O + Oxidized thioredoxin | cytosol | 1.17.4.1 | WP_006193712.1 or WP_006193761.1 | -
RNTR1: Ribonucleoside triphosphate reductase  ATP | ATP + Reduced thioredoxin -> DATP + H2O + Oxidized thioredoxin | cytosol | 1.17.4.2 | WP_006193248.1 | -
RNTR2: Ribonucleoside triphosphate reductase  GTP | GTP + Reduced thioredoxin -> DGTP + H2O + Oxidized thioredoxin | cytosol | 1.17.4.2 | WP_006193248.1 | -